Pyrimidine metabolism in [Clostridium] sp. CAG:921 (metagenomic species pangenome msp_1257)
Subsystem of Gut microbiome atlas model msp_1257, a genome-scale metabolic model of [Clostridium] sp. CAG:921 (metagenomic species pangenome msp_1257). It holds 31 reactions.
The model file names no subsystems; reactions are grouped by the subsystem or pathway that their identifiers have in BiGG, VMH, KEGG or MetaCyc, so a group may be only a fragment of its pathway.

- ATP + CMP <-> ADP + CDP in the cytosol. ATP:CMP phosphotransferase (EC 2.7.4.14), no gene assigned.
- ATP + Cytidine -> ADP + CMP in the cytosol. ATP:cytidine 5'-phosphotransferase (EC 2.7.1.48), no gene assigned.
- UTP + Cytidine -> UDP + CMP in the cytosol. UTP:cytidine 5'-phosphotransferase (EC 2.7.1.48), no gene assigned.
- GTP + Cytidine -> GDP + CMP in the cytosol. GTP:cytidine 5'-phosphotransferase (EC 2.7.1.48), no gene assigned.
- ATP + NH3 + UTP <-> ADP + Phosphate + CTP + 2 H+ in the cytosol. UTP:ammonia ligase(ADP-forming) (EC 6.3.4.2), no gene assigned.
- H2O + ATP + L-Glutamine + UTP -> ADP + Phosphate + L-Glutamate + CTP + 2 H+ in the cytosol. UTP:ammonia ligase(ADP-forming) (EC 6.3.4.2), no gene assigned.
- H2O + 2 ATP + L-Glutamine + H2CO3 -> 2 ADP + Phosphate + L-Glutamate + H+ + Carbamoylphosphate in the cytosol. Carbon-dioxide:L-glutamine amido-ligase (ADP-forming, (EC 6.3.5.5), no gene assigned.
- L-Aspartate + Carbamoylphosphate -> Phosphate + 2 H+ + N-Carbamoyl-L-aspartate in the cytosol. Carbamoyl-phosphate:L-aspartate carbamoyltransferase (EC 2.1.3.2), no gene assigned.
- H2O + S-Dihydroorotate <-> H+ + N-Carbamoyl-L-aspartate in the cytosol. (S)-Dihydroorotate amidohydrolase (EC 3.5.2.3), no gene assigned.
- ITP + Cytidine -> CMP + IDP in the cytosol. ITP:cytidine 5'-phosphotransferase (EC 2.7.1.48), no gene assigned.
- Phosphate + H+ + Thymidine <-> Thymine + deoxyribose-1-phosphate in the cytosol. Thymidine:orthophosphate deoxyribosyltransferase (EC 2.4.2.4), no gene assigned.
- Phosphate + H+ + Deoxyuridine <-> Uracil + deoxyribose-1-phosphate in the cytosol. deoxyuridine:orthophosphate 2-deoxy-D-ribosyltransferase (EC 2.4.2.1, 2.4.2.4, 2.4.2.23, 2.4.2.2), no gene assigned.
- Phosphate + H+ + Uridine <-> Uracil + Ribose 1-phosphate in the cytosol. Uridine:orthophosphate ribosyltransferase (EC 2.4.2.2, 2.4.2.3), no gene assigned.
- Phosphate + H+ + Cytidine <-> Cytosine + Ribose 1-phosphate in the cytosol. Cytidine:orthophosphate alpha-D-ribosyltransferase (EC 2.4.2.2), no gene assigned.
- PRPP + Orotate -> PPi + Orotidylic acid in the cytosol. Orotidine-5'-phosphate:pyrophosphate phosphoribosyltransferase (EC 2.4.2.10), no gene assigned.
- H2O + H+ + Cytidine -> NH3 + Uridine in the cytosol. Cytidine aminohydrolase (EC 3.5.4.5), no gene assigned.
- ATP + Uridine -> ADP + UMP in the cytosol. ATP:uridine 5'-phosphotransferase (EC 2.7.1.48), no gene assigned.
- ATP + UMP <-> ADP + UDP in the cytosol. ATP:nucleoside-phosphate phosphotransferase (EC 2.7.4.4, 2.7.4.14, 2.7.4.22, 2.7.4.-), no gene assigned.
- UTP + Uridine -> UDP + UMP in the cytosol. UTP:uridine 5'-phosphotransferase (EC 2.7.1.48), no gene assigned.
- GTP + Uridine -> GDP + UMP in the cytosol. GTP:uridine 5'-phosphotransferase (EC 2.7.1.48), no gene assigned.
- ITP + Uridine -> IDP + UMP in the cytosol. ITP:uridine 5'-phosphotransferase (EC 2.7.1.48), no gene assigned.
- dGTP + Uridine -> UMP + dGDP in the cytosol. dGTP:uridine 5'-phosphotransferase (EC 2.7.1.48), no gene assigned.
- Uridine + dUTP -> UMP + dUDP in the cytosol. dUTP:uridine 5'-phosphotransferase (EC 2.7.1.48), no gene assigned.
- ATP + dUMP <-> ADP + dUDP in the cytosol. ATP:dTMP phosphotransferase (EC 2.7.4.4, 2.7.4.9), no gene assigned.
- dGTP + Cytidine -> CMP + dGDP in the cytosol. dGTP:cytidine 5'-phosphotransferase (EC 2.7.1.48), no gene assigned.
- ATP + dTMP <-> ADP + dTDP in the cytosol. ATP:dTMP phosphotransferase (EC 2.7.4.12, 2.7.4.9), no gene assigned.
- H2O + H+ + Deoxycytidine -> NH3 + Deoxyuridine in the cytosol. Deoxycytidine aminohydrolase (EC 3.5.4.14, 3.5.4.5), no gene assigned.
- ATP + Deoxyuridine -> ADP + dUMP in the cytosol. ATP:deoxyuridine 5'-phosphotransferase (EC 2.7.1.21), no gene assigned.
- UTP + trdrd -> H2O + dUTP + trdox in the cytosol. Ribonucleotide reductase: UTP (EC 1.17.4.2), no gene assigned.
- H2O + dUTP -> PPi + dUMP in the cytosol. dUTP nucleotidohydrolase (EC 3.6.1.19, 3.6.1.23), no gene assigned.
- dUTP + Cytidine -> CMP + dUDP in the cytosol. dUTP:cytidine 5'-phosphotransferase (EC 2.7.1.48), no gene assigned.